One subsystem of Gut microbiome atlas model msp_0153, a genome-scale metabolic model of Erysipelatoclostridium ramosum (metagenomic species pangenome msp_0153): 18 reactions.
The model file names no subsystems; reactions are grouped by the subsystem or pathway that their identifiers have in BiGG, VMH, KEGG or MetaCyc, so a group may be only a fragment of its pathway.

1. 2-Oxoglutaramate amidohydrolase, EC 3.5.1.3
   H2O + 2-Oxoglutaramate → NH3 + 2-Oxoglutarate  (cytosol)

2. L-Glutamate:NADP+ oxidoreductase (transaminating), EC 1.4.1.13
   NADPH + 2-Oxoglutarate + L-Glutamine + H+ → NADP + 2 L-Glutamate  (cytosol)

3. L-Glutamate:ammonia ligase (ADP-forming), EC 6.3.1.2
   ATP + NH3 + L-Glutamate → ADP + Phosphate + L-Glutamine + H+  (cytosol)

4. L-Glutamine amidohydrolase, EC 3.5.1.2, 3.5.1.38, 6.3.5.5
   H2O + L-Glutamine → NH3 + L-Glutamate  (cytosol)

5. L-Alanine:2-oxoglutarate aminotransferase, EC 2.6.1.2
   2-Oxoglutarate + L-Alanine ⇌ Pyruvate + L-Glutamate  (cytosol)

6. L-Alanine:NAD+ oxidoreductase (deaminating), EC 1.4.1.1
   NADH + NH3 + Pyruvate + H+ → H2O + NAD + L-Alanine  (cytosol)

7. L-Aspartate:2-oxoglutarate aminotransferase, EC 2.6.1.1
   2-Oxoglutarate + L-Aspartate ⇌ L-Glutamate + Oxaloacetate  (cytosol)

8. L-aspartate:L-glutamine amido-ligase (AMP-forming), EC 6.3.5.4
   H2O + ATP + L-Aspartate + L-Glutamine → PPi + AMP + L-Glutamate + L-Asparagine  (cytosol)

9. L-Asparagine amidohydrolase, EC 3.5.1.1, 3.5.1.38
   H2O + L-Asparagine → NH3 + L-Aspartate  (cytosol)

10. L-Aspartic acid:oxygen oxidoreductase (deaminating), EC 1.4.3.2, 1.4.3.16
   H2O + O2 + L-Aspartate → NH3 + H2O2 + Oxaloacetate  (cytosol)

11. L-Aspartate:ammonia ligase (AMP-forming), EC 6.3.1.1
   ATP + NH3 + L-Aspartate → PPi + AMP + L-Asparagine  (cytosol)

12. L-Citrulline:L-aspartate ligase (AMP-forming), EC 6.3.4.5
   ATP + L-Aspartate + Citrulline ⇌ PPi + AMP + L-Argininosuccinate  (cytosol)

13. N-(L-Argininosuccinate) arginie-lyase, EC 4.3.2.1
   L-Argininosuccinate → L-Arginine + Fumarate  (cytosol)

14. L-Glutamine:D-fructose-6-phosphate aminotransferase (hexose, EC 2.6.1.16
   L-Glutamine + D-fructose-6-phosphate → L-Glutamate + D-Glucosamine phosphate  (cytosol)

15. L-Glutamate:NADP+ oxidoreductase (deaminating), EC 1.4.1.3, 1.4.1.4
   NADPH + NH3 + 2-Oxoglutarate + H+ → H2O + NADP + L-Glutamate  (cytosol)

16. 2-Oxosuccinamate amidohydrolase, EC 3.5.1.3
   H2O + 2-Oxosuccinamate → NH3 + Oxaloacetate  (cytosol)

17. Succinate-semialdehyde:NAD+ oxidoreductase, EC 1.2.1.16, 1.2.1.24
   H2O + NAD + 4-Oxobutanoate → NADH + Succinate + 2 H+  (cytosol)

18. Succinate-semialdehyde:NADP+ oxidoreductase, EC 1.2.1.16
   H2O + NADP + 4-Oxobutanoate → NADPH + Succinate + 2 H+  (cytosol)

Subsystem: Alanine, aspartate and glutamate metabolism